Thiamine metabolism in Yersinia pseudotuberculosis B 7195
Subsystem of AGORA2 Yersinia pseudotuberculosis B 7195, a genome-scale metabolic model of Yersinia pseudotuberculosis B 7195, version 2.01. It holds 14 reactions and 22 genes.

1. 4-amino-5-hydroxymethyl-2-methylpyrimidine synthetase
   5-amino-1-(5-phospho-D-ribosyl)imidazole + H2O => 4-Amino-5-hydroxymethyl-2-methylpyrimidine + glycolaldehyde + 0.5 O2 + phosphate  (cytosol)
   Genes: QZ51_RS05950
   MetaNetX MNXR80464

2. hydroxymethylpyrimidine kinase (ATP), EC 2.7.1.49
   4-Amino-5-hydroxymethyl-2-methylpyrimidine + ATP => 4-Amino-2-methyl-5-phosphomethylpyrimidine + ADP + H+  (cytosol)
   Genes: QZ51_RS11695
   MetaNetX MNXR2985

3. phosphomethylpyrimidine kinase, EC 2.7.4.7
   4-Amino-2-methyl-5-phosphomethylpyrimidine + ATP => 2-Methyl-4-amino-5-hydroxymethylpyrimidine diphosphate + ADP  (cytosol)
   Genes: 1324587.3.2467_18.peg
   MetaNetX MNXR69768

4. thiamine-phosphate diphosphorylase, EC 2.5.1.3
   2-Methyl-4-amino-5-hydroxymethylpyrimidine diphosphate + 4-Methyl-5-(2-phosphoethyl)-thiazole + H+ => Diphosphate + Thiamin monophosphate  (cytosol)
   Genes: QZ51_RS05945
   MetaNetX MNXR55960

5. thiamine-phosphate kinase, EC 2.7.4.16
   ATP + Thiamin monophosphate => ADP + Thiamine diphosphate  (cytosol)
   Genes: thiL [WP_011906382.1] or QZ51_RS01035

6. Thiamine-phosphate diphosphorylase
   2-Methyl-4-amino-5-hydroxymethylpyrimidine diphosphate + 4-Methyl-5-[2-(phosphonooxy)ethyl]-1,3-thiazole-2-carboxylate + 2 H+ <=> CO2 + Diphosphate + Thiamin monophosphate  (cytosol)
   Genes: 1324587.3.1247_5.peg

7. 4-amino-2-methyl-5-phosphomethylpyrimidine synthetase
   5-amino-1-(5-phospho-D-ribosyl)imidazole + H2O + NAD+ => 4-Amino-2-methyl-5-phosphomethylpyrimidine + 2 Formate + 3 H+ + NADH  (cytosol)
   MetaNetX MNXR68362

8. 4-amino-2-methyl-5-phosphomethylpyrimidine synthetase
   5-amino-1-(5-phospho-D-ribosyl)imidazole + S-Adenosyl-L-methionine => 4-Amino-2-methyl-5-phosphomethylpyrimidine + carbon monoxide + 5-Deoxyadenosine + Formate + 2 H+ + L-methionine  (cytosol)
   Genes: 1324587.3.1248_16.peg

9. tRNA uracil 4-sulfurtransferase
   Adenylyl-[ThiS protein] + S-sulfanylcysteine-[IscS protein] + NADPH <=> AMP + HS-[IscS protein] + NADP+ + Thiocarboxy-[ThiS protein]  (cytosol)
   Genes: 1324587.3.211_21.peg

10. Thiazole synthase
   1-deoxy-D-xylulose 5-phosphate + Iminoglycine + Thiocarboxy-[ThiS protein] <=> 2-[(2R,5Z)-2-Carboxy-4-methylthiazol-5(2H)-ylidene]ethyl phosphate + 2 H2O + H+ + [ThiS protein]  (cytosol)
   Genes: 1324587.3.1244.peg

11. thiazole phosphate synthesis
   ATP + L-cysteine + 1-deoxy-D-xylulose 5-phosphate + L-tyrosine => 4-Hydroxy-benzyl alcohol + 4-Methyl-5-(2-phosphoethyl)-thiazole + L-alanine + AMP + CO2 + H2O + H+ + Diphosphate  (cytosol)
   Genes: QZ51_RS02370 and unknown gene and (WP_002217275.1 or QZ51_RS05935) and QZ51_RS05930 and (QZ51_RS05940 or QZ51_RS07150) and unknown gene
   MetaNetX MNXR69971

12. thiamine kinase, EC 2.7.1.89
   ATP + Thiamin => ADP + H+ + Thiamin monophosphate  (cytosol)
   Genes: (WP_050128243.1 or QZ51_RS19955) or WP_071990082.1

13. thiaminase, EC 3.5.99.2
   H2O + Thiamin => 4-Amino-5-hydroxymethyl-2-methylpyrimidine + 4-Methyl-5-(2-hydroxyethyl)-thiazole + H+  (cytosol)
   Genes: QZ51_RS01885 or nagB [WP_002210352.1]
   MetaNetX MNXR5106

14. hydroxyethylthiazole kinase, EC 2.7.1.50
   4-Methyl-5-(2-hydroxyethyl)-thiazole + ATP => 4-Methyl-5-(2-phosphoethyl)-thiazole + ADP + H+  (cytosol)
   Genes: EL213_RS03790 [WP_002210011.1]
   MetaNetX MNXR2946